AGORA 1.03 Exiguobacterium aurantiacum DSM 6208: Phenylalanine metabolism
Organism: Exiguobacterium aurantiacum DSM 6208
8 reactions and 9 genes.

reaction | equation | compartment | EC | gene rule | PMID
3-deoxy-D-arabino-heptulosonate 7-phosphate synthetase | D-Erythrose 4-phosphate + Water + Phosphoenolpyruvate -> 2-Dehydro-3-deoxy-D-arabino-heptonate 7-phosphate + hydrogenphosphate | cytosol | 2.5.1.54 | unknown gene and g.241173.CDS.1057 and unknown gene | -
3-dehydroquinate synthase | 2-Dehydro-3-deoxy-D-arabino-heptonate 7-phosphate -> 3-Dehydroquinate + hydrogenphosphate | cytosol | 4.2.3.4 | g.241173.CDS.2483 | -
3-dehydroquinate dehydratase, irreversible | 3-Dehydroquinate -> 3-Dehydroshikimate + Water | cytosol | 4.2.1.10 | g.241173.CDS.1533 | -
shikimate dehydrogenase | 3-Dehydroshikimate + proton + Nicotinamide adenine dinucleotide phosphate - reduced <-> Nicotinamide adenine dinucleotide phosphate + Shikimate | cytosol | 1.1.1.25, 1.1.1.282 | g.241173.CDS.2896 | -
shikimate kinase | ATP + Shikimate -> ADP + proton + Shikimate 5-phosphate | cytosol | 2.7.1.71 | g.241173.CDS.1382 | -
3-phosphoshikimate 1-carboxyvinyltransferase | Phosphoenolpyruvate + Shikimate 5-phosphate <-> 5-O-(1-Carboxyvinyl)-3-phosphoshikimate + hydrogenphosphate | cytosol | 2.5.1.19 | g.241173.CDS.2822 | -
chorismate synthase | 5-O-(1-Carboxyvinyl)-3-phosphoshikimate -> chorismate + hydrogenphosphate | cytosol | 4.2.3.5 | g.241173.CDS.2359 | -
Phenylalanine Transaminase | 2-Oxoglutarate + L-phenylalanine <-> L-glutamate(1-) + keto-phenylpyruvate | cytosol | 2.6.1.1, 2.6.1.5, 2.6.1.57 | unknown gene and (g.241173.CDS.2453 or g.241173.CDS.2752) | -